A KEGG organism pathway
Organism: Shewanella sp. JNE2 (Prokaryotes > Bacteria > other Gammaproteobacteria > Shewanella)
Projected from a reference pathway through KEGG orthologs, so not all of it need apply to this organism.

Reactions
* 3-[(3aS,4S,5R,7aS)-5-Hydroxy-7a-methyl-1-oxooctahydro-1H-inden-4-yl]-3-oxopropanoyl-CoA => Acetyl-CoA + (3aS,4S,5R,7aS)-5-Hydroxy-7a-methyl-1-oxooctahydro-1H-indene-4-carboxyl-CoA. 3-[(3aS,4S,5R,7aS)-5-Hydroxy-7a-methyl-1-oxooctahydro-1H-inden-4-yl]-3-oxopropanoyl-CoA + CoA <=> (3aS,4S,5R,7aS)-5-Hydroxy-7a-methyl-1-oxooctahydro-1H-indene-4-carboxyl-CoA + Acetyl-CoA (R13479, EC 2.3.1.16). Catalysed by acetyl-CoA acyltransferase: fadA (MZ182_00060), fadI (MZ182_12360).
* 9-Carboxy-6-methyl-3,7-dioxononanoyl-CoA => Acetyl-CoA + 7-Carboxy-4-methyl-5-oxoheptanoyl-CoA. 9-Carboxy-6-methyl-3,7-dioxononanoyl-CoA + CoA <=> 7-Carboxy-4-methyl-5-oxoheptanoyl-CoA + Acetyl-CoA (R13483, EC 2.3.1.16). Catalysed by acetyl-CoA acyltransferase: fadA, fadI.
* 3,24-Dioxocholest-4-en-26-oyl-CoA => Propanoyl-CoA + 3-Oxochol-4-en-24-oyl-CoA. 3,24-Dioxocholest-4-en-26-oyl-CoA + CoA <=> 3-Oxochol-4-en-24-oyl-CoA + Propanoyl-CoA (R13467, EC 2.3.1.16). Catalysed by acetyl-CoA acyltransferase: fadA, fadI.
* 3,22-Dioxochol-4-en-24-oyl-CoA => Acetyl-CoA + 3-Oxopregnene-20-carboxyl-CoA. 3,22-Dioxochol-4-en-24-oyl-CoA + CoA <=> 3-Oxopregnene-20-carboxyl-CoA + Acetyl-CoA (R13471, EC 2.3.1.16). Catalysed by acetyl-CoA acyltransferase: fadA, fadI.

This pathway is Steroid degradation - Shewanella sp. JNE2.
KEGG pathway shej00984
Class: Metabolism > Xenobiotics biodegradation and metabolism
